Cardiolipin Biosynthesis CL(13:0/14:0/i-19:0/a-25:0) (SMP0666522)

Organism: Rattus norvegicus
Category: Metabolite Pathway / Metabolic
Propagated by homology from SMP0225835

Summary
Cardiolipin (CL) is an important component of the inner mitochondrial membrane where it constitutes about 20% of the total lipid composition. It is essential for the optimal function of numerous enzymes that are involved in mitochondrial energy metabolism (Wikipedia). Cardiolipin biosynthesis occurs mainly in the mitochondria, but there also exists an alternative synthesis route for CDP-diacylglycerol that takes place in the endoplasmic reticulum. This second route may supplement this pathway. All membrane-localized enzymes are coloured dark green in the image. First, dihydroxyacetone phosphate (or glycerone phosphate) from glycolysis is used by the cytosolic enzyme glycerol-3-phosphate dehydrogenase [NAD(+)] to synthesize sn-glycerol 3-phosphate. Second, the mitochondrial outer membrane enzyme glycerol-3-phosphate acyltransferase esterifies an acyl-group to the sn-1 position of sn-glycerol 3-phosphate to form 1-acyl-sn-glycerol 3-phosphate (lysophosphatidic acid or LPA). Third, the enzyme 1-acyl-sn-glycerol-3-phosphate acyltransferase converts LPA into phosphatidic acid (PA or 1,2-diacyl-sn-glycerol 3-phosphate) by esterifying an acyl-group to the sn-2 position of the glycerol backbone. PA is then transferred to the inner mitochondrial membrane to continue cardiolipin synthesis. Fourth, magnesium-dependent phosphatidate cytidylyltransferase catalyzes the conversion of PA into CDP-diacylglycerol. Fifth, CDP-diacylglycerol--glycerol-3-phosphate 3-phosphatidyltransferase synthesizes phosphatidylglycerophosphate (PGP). Sixth, phosphatidylglycerophosphatase and protein-tyrosine phosphatase dephosphorylates PGP to form phosphatidylglycerol (PG). Last, cardiolipin synthase catalyzes the synthesis of cardiolipin by transferring a phosphatidyl group from a second CDP-diacylglycerol to PG. It requires a divalent metal cation cofactor.

References
PMID 15057822, PMID 22673903, PMID 15489334, PMID 15632090